Pathway: Lysine degradation - Clostridium beijerinckii NCIMB 14988
KEGG pathway cbei00310
Organism: Clostridium beijerinckii NCIMB 14988 (Prokaryotes > Bacteria > Clostridia > Clostridium)
Genes are placed on KEGG's reference pathway by orthology. The organism may not use every step.
Class: Metabolism > Amino acid metabolism

Reactions:
* 5-Aminopentanoate <=> 5-Oxopentanoate. 5-Aminopentanoate + 2-Oxoglutarate <=> 5-Oxopentanoate + L-Glutamate (R02274, EC 2.6.1.48). Catalysed by 4-aminobutyrate aminotransferase / (S)-3-amino-2-methylpropionate transaminase / 5-aminovalerate transaminase: LF65_04871.
* Acetoacetyl-CoA => Acetyl-CoA. 2 Acetyl-CoA <=> CoA + Acetoacetyl-CoA (R00238, EC 2.3.1.9). Catalysed by acetyl-CoA C-acetyltransferase: LF65_00469, LF65_04088.
* Acetoacetate + Butanoyl-CoA => Acetoacetyl-CoA. Butanoyl-CoA + Acetoacetate <=> Butanoic acid + Acetoacetyl-CoA (R01365, EC 2.8.3.9). Catalysed by acetate CoA/acetoacetate CoA-transferase alpha subunit: LF65_02831, LF65_04318; acetate CoA/acetoacetate CoA-transferase beta subunit: LF65_02832, LF65_04319.
* D-Lysine <=> 6-Amino-2-oxohexanoate. D-Lysine + 2-Oxo acid <=> 6-Amino-2-oxohexanoate + D-Amino acid (R02851, EC 2.6.1.21). Catalysed by D-alanine transaminase: LF65_02713.
* 4-Trimethylammoniobutanal => 4-Trimethylammoniobutanoate. 4-Trimethylammoniobutanal + NAD+ + H2O <=> 4-Trimethylammoniobutanoate + NADH + H+ (R03283, EC 1.2.1.3). Catalysed by aldehyde dehydrogenase (NAD+): LF65_00800, LF65_00802, LF65_06115.
